A KEGG organism pathway
Organism: Talaromyces marneffei (Eukaryotes > Fungi > Ascomycetes > Eurotiomycetes) (part 10 of 10)
Derived from the reference map by orthology, which does not show that the pathway is active here.

Other genes on the map:
  EYB26_007562: uncharacterized protein [K19200]
  EYB26_007942: uncharacterized protein [K22337]
  EYB26_001378: uncharacterized protein [K25162]

This pathway is Metabolic pathways - Talaromyces marneffei.
KEGG pathway tmf01100

Modules complete in this genome:
  Valine/isoleucine biosynthesis, pyruvate => valine / 2-oxobutanoate => isoleucine (M00019)
  Serine biosynthesis, glycerate-3P => serine (M00020)
  Shikimate pathway, phosphoenolpyruvate + erythrose-4P => chorismate (M00022)
  Tryptophan biosynthesis, chorismate => tryptophan (M00023)
  Phenylalanine biosynthesis, chorismate => phenylpyruvate => phenylalanine (M00024)
  Tyrosine biosynthesis, chorismate => HPP => tyrosine (M00025)
  GABA (gamma-Aminobutyrate) shunt (M00027)
  C10-C20 isoprenoid biosynthesis, non-plant eukaryotes (M00367)
  Histidine biosynthesis, PRPP => histidine (M00026)
  Ornithine biosynthesis, glutamate => ornithine (M00028)
  Lysine biosynthesis, AAA pathway, 2-oxoglutarate => 2-aminoadipate => lysine (M00030)
  Methionine degradation (M00035)
  Ubiquinone biosynthesis, eukaryotes, 4-hydroxybenzoate + polyprenyl-PP => ubiquinone (M00128)
  Adenine ribonucleotide biosynthesis, IMP => ADP,ATP (M00049)
  Guanine ribonucleotide biosynthesis, IMP => GDP,GTP (M00050)
  Pyrimidine ribonucleotide biosynthesis, UMP => UDP/UTP,CDP/CTP (M00052)
  Polyamine biosynthesis, arginine => ornithine => putrescine (M00134)
  Formaldehyde assimilation, xylulose monophosphate pathway (M00344)
  Deoxyribonucleotide biosynthesis, ADP/GDP/CDP/UDP => dATP/dGTP/dCTP/dUTP (M00053)
  Leucine degradation, leucine => acetoacetate + acetyl-CoA (M00036)
  beta-Oxidation, acyl-CoA synthesis (M00086)
  C1-unit interconversion, eukaryotes (M00141)
  Cysteine biosynthesis, homocysteine + serine => cysteine (M00338)
  Tyrosine degradation, tyrosine => homogentisate (M00044)
  NADH dehydrogenase (ubiquinone) Fe-S protein/flavoprotein complex, mitochondria (M00143)
  Succinate dehydrogenase (ubiquinone) (M00148)
  Citrate cycle, first carbon oxidation, oxaloacetate => 2-oxoglutarate (M00010)
  Citrate cycle, second carbon oxidation, 2-oxoglutarate => oxaloacetate (M00011)
  Glyoxylate cycle (M00012)
  Glycolysis, core module involving three-carbon compounds (M00002)
  Gluconeogenesis, oxaloacetate => fructose-6P (M00003)
  Pentose phosphate pathway (Pentose phosphate cycle) (M00004)
  PRPP biosynthesis, ribose-5P => PRPP (M00005)
  Lysine biosynthesis, 2-oxoglutarate => 2-oxoadipate (M00433)
  Pentose phosphate pathway, oxidative phase, glucose-6P => ribulose-5P (M00006)
  Glycolysis (Embden-Meyerhof pathway), glucose => pyruvate (M00001)
  Glutathione biosynthesis, glutamate => glutathione (M00118)
  Fatty acid elongation in endoplasmic reticulum (M00415)
  Pentose phosphate pathway, non-oxidative phase, fructose-6P => ribose-5P (M00007)
  Citrate cycle (TCA cycle, Krebs cycle) (M00009)
  Proline biosynthesis, glutamate => proline (M00015)
  Methionine biosynthesis, aspartate => homoserine => methionine (M00017)
  Threonine biosynthesis, aspartate => homoserine => threonine (M00018)
  Biotin biosynthesis, pimeloyl-ACP/CoA => biotin (M00123)
  C5 isoprenoid biosynthesis, mevalonate pathway (M00095)
  Acylglycerol degradation (M00098)
  Sphingosine biosynthesis (M00099)
  Sphingosine degradation (M00100)
  Assimilatory sulfate reduction, sulfate => H2S (M00176)
  UDP-Glc biosynthesis, Glc => UDP-Glc (M00549)
  Glycine cleavage system (M00621)
  Galacturonate degradation, fungi, galacturonate => glycerol (M00630)
  Galactose degradation, Leloir pathway, galactose => alpha-D-glucose-1P (M00632)
  Assimilatory nitrate reduction, nitrate => ammonia (M00531)
  UDP-Gal biosynthesis, Gal => UDP-Gal (M00554)
  N-glycosylation by oligosaccharyltransferase (M00072)
  N-glycan precursor trimming (M00073)
  Isoleucine biosynthesis, threonine => 2-oxobutanoate => isoleucine (M00570)
  Leucine biosynthesis, 2-oxoisovalerate => 2-oxoisocaproate (M00432)
  Fatty acid biosynthesis, initiation (M00082)
  Fatty acid biosynthesis, elongation (M00083)
  Pyruvate oxidation, pyruvate => acetyl-CoA (M00307)
  Triacylglycerol biosynthesis (M00089)
  Phosphatidylcholine (PC) biosynthesis, PE => PC (M00091)
  Phosphatidylethanolamine (PE) biosynthesis, ethanolamine => PE (M00092)
  Phosphatidylethanolamine (PE) biosynthesis, PA => PS => PE (M00093)
  Ceramide biosynthesis (M00094)
  Heme biosynthesis, animals and fungi, glycine => heme (M00868)
  Arginine biosynthesis, ornithine => arginine (M00844)
  Glycogen degradation, glycogen => glucose-6P (M00855)
  Lipoic acid biosynthesis, eukaryotes, octanoyl-ACP => dihydrolipoyl-H (M00882)
  UDP-GlcNAc biosynthesis, eukaryotes, Fru-6P => UDP-GlcNAc (M00892)
  Pyrimidine deoxyribonucleotide biosynthesis, UDP => dTTP (M00938)
  Adenine ribonucleotide degradation, AMP => Urate (M00958)
  Pyridoxal phosphate biosynthesis, R5P + glyceraldehyde-3P + glutamine => pyridoxal-P (M00916)
  Thiamine biosynthesis, pyridoxal-5P => TMP/thiamine/TPP (M00898)
  Ergothioneine biosynthesis, fungi, histidine => ergothioneine (M01061)
  Ferricrocin biosynthesis, ornithine => ferricrocin (M01070)
  Fusarinine C biosynthesis, ornithine => fusarinine C (M01071)
  UDP-Galf biosynthesis, UDP-Glc => UDP-Galf (M01004)
  GDP-Man biosynthesis, Man => GDP-Man (M01015)
  GDP-Man biosynthesis, Fru-6P => GDP-Man (M01000)

Related pathways:
  Glycolysis / Gluconeogenesis; Citrate cycle (TCA cycle); Pentose phosphate pathway; Pentose and glucuronate interconversions; Fructose and mannose metabolism; Galactose metabolism; Ascorbate and aldarate metabolism; Fatty acid biosynthesis; Fatty acid elongation; Fatty acid degradation; Steroid biosynthesis; Ubiquinone and other terpenoid-quinone biosynthesis; Oxidative phosphorylation; Arginine biosynthesis; Purine metabolism; Caffeine metabolism; Pyrimidine metabolism; Alanine, aspartate and glutamate metabolism; Aflatoxin biosynthesis; Glycine, serine and threonine metabolism; Monobactam biosynthesis; Cysteine and methionine metabolism; Valine, leucine and isoleucine degradation; Valine, leucine and isoleucine biosynthesis; Lysine biosynthesis; Lysine degradation; Penicillin and cephalosporin biosynthesis; Arginine and proline metabolism; Carbapenem biosynthesis; Histidine metabolism; Tyrosine metabolism; Phenylalanine metabolism; Tryptophan metabolism; Phenylalanine, tyrosine and tryptophan biosynthesis; Staurosporine biosynthesis; beta-Alanine metabolism; Taurine and hypotaurine metabolism; Phosphonate and phosphinate metabolism; Selenocompound metabolism; Cyanoamino acid metabolism; D-Amino acid metabolism; Glutathione metabolism; Starch and sucrose metabolism; N-Glycan biosynthesis; Other glycan degradation; Various types of N-glycan biosynthesis; Other types of O-glycan biosynthesis; Mannose type O-glycan biosynthesis; Amino sugar and nucleotide sugar metabolism; Glycosaminoglycan degradation; Glycerolipid metabolism; Inositol phosphate metabolism; Glycosylphosphatidylinositol (GPI)-anchor biosynthesis; Glycerophospholipid metabolism; Ether lipid metabolism; Arachidonic acid metabolism; Linoleic acid metabolism; alpha-Linolenic acid metabolism; Sphingolipid metabolism; Glycosphingolipid biosynthesis - globo and isoglobo series; Pyruvate metabolism; Glyoxylate and dicarboxylate metabolism; Propanoate metabolism; Butanoate metabolism; C5-Branched dibasic acid metabolism; One carbon pool by folate; Methane metabolism; Carbon fixation by Calvin cycle; Thiamine metabolism; Riboflavin metabolism; Vitamin B6 metabolism; Nicotinate and nicotinamide metabolism; Pantothenate and CoA biosynthesis; Biotin metabolism; Lipoic acid metabolism; Folate biosynthesis; Atrazine degradation; Porphyrin metabolism; Terpenoid backbone biosynthesis; Sesquiterpenoid and triterpenoid biosynthesis; Nitrogen metabolism; Sulfur metabolism; Biosynthesis of various plant secondary metabolites; Biosynthesis of unsaturated fatty acids
